Path2Models BMID000000140584: Reactions with no subsystem (part 22 of 27)
Organism: Clostridium botulinum BKT015925
572 reactions and 12364 genes.

reaction | equation | compartment | EC | gene rule | PMID
5'-ribonucleotide phosphohydrolase | H2O + a nucleoside monophosphate <-> ribonucleoside + phosphate | intracellular | 3.1.3.31, 3.1.3.5 | MetaCyc_GHKW_697_MONOMER or MetaCyc_GHKW_2394_MONOMER | -
MNXR61637_i | H2O + single-stranded DNA <-> a single-stranded oligodeoxyribonucleotide + a nucleoside monophosphate | intracellular | 3.1.11.6 | MetaCyc_GHKW_1291_MONOMER or MetaCyc_GHKW_1290_MONOMER | -
MNXR36946_i | H2O + ribonucleoside triphosphate <-> H(+) + diphosphate(3-) + a nucleoside monophosphate | intracellular | 3.6.1.19 | MetaCyc_GHKW_2226_MONOMER | -
MNXR38001_i | a tRNA precursor with a 5' extension and a short 3' extension <-> a tRNA precursor with a 5' extension + a nucleoside monophosphate | intracellular | 3.1.13.5 | - | -
MNXR37999_i | ribonucleoside diphosphate + a tRNA precursor with a 5' extension <-> a tRNA precursor with a 5' extension and a short 3' extension + phosphate | intracellular | 2.7.7.56 | - | -
MNXR37944_i | a tRNA precursor with a 5' extension and a long 3' trailer <-> a tRNA precursor with a 5' extension + a nucleoside monophosphate | intracellular | 3.1.13.1 | MetaCyc_GHKW_602_MONOMER | -
MNXR14612_i | diphosphate(3-) + RNA <-> RNA + ribonucleoside triphosphate | intracellular | 2.7.7.48, 2.7.7.6 | MetaCyc_GHKW_233_MONOMER or MetaCyc_GHKW_243_MONOMER or MetaCyc_GHKW_244_MONOMER or MetaCyc_GHKW_280_MONOMER or MetaCyc_GHKW_588_MONOMER | -
MNXR61660_i | RNA + H2O <-> a 3' phosphooligonucleotide + nucleoside 3'-phosphate | intracellular | 3.1.27.1, 3.1.27.5 | MetaCyc_GHKW_1888_MONOMER | -
Nucleoside-2',3'-cyclic-phosphate 3'-nucleotidohydrolase | H2O + a nucleoside 2',3'-cyclic phosphate <-> H(+) + nucleoside 3'-phosphate | intracellular | 3.1.4.16 | MetaCyc_GHKW_1990_MONOMER | -
MNXR17217_i | RNA + ribonucleoside diphosphate <-> RNA + phosphate | intracellular | 2.7.7.56, 2.7.7.8 | MetaCyc_GHKW_1470_MONOMER | -
ATP:nucleoside-diphosphate phosphotransferase | H(+) + ATP + ribonucleoside diphosphate <-> ribonucleoside triphosphate + ADP | intracellular | 2.7.4.6 | MetaCyc_GHKW_2021_MONOMER | -
MNXR61616_i | 2 H(+) + a citrate lyase apo-[acyl-carrier protein] + 2'-(5''-triphosphoribosyl)-3'-dephospho-CoA <-> diphosphate(3-) + a citrate lyase holo-[acyl-carrier protein] | intracellular | 2.7.7.61 | MetaCyc_GHKW_289_MONOMER | -
MNXR20176_i | a biotinylated [BCCP monomer] + diphosphate(3-) + AMP <-> a [biotin-carboxyl-carrier protein monomer] + ATP + biotin | intracellular | 6.3.4.15 | - | -
MNXR62071_i | ATP + messenger RNA <-> diphosphate(3-) + messenger RNA | intracellular | 2.7.7.19 | MetaCyc_GHKW_2938_MONOMER or MetaCyc_GHKW_2531_MONOMER | -
GTP:GTP guanylyltransferase | 2 diphosphate(3-) + c-di-GMP(2-) <-> 2 GTP | intracellular | 2.7.7.65 | MetaCyc_GHKW_1670_MONOMER | -
MNXR55232_i | 2-Amino-4-hydroxy-6-hydroxymethyl-7,8-dihydropteridine diphosphate + 4-(β-D-ribofuranosyl)aminobenzene-5'-phosphate <-> 2 H(+) + diphosphate(3-) + 7,8-H2pterin-6-yl-methyl-4-(β-D-ribofuranosyl)aminobenzene 5'-phosphate | intracellular | - | MetaCyc_GHKW_1413_MONOMER | -
MNXR63935_i | Dimethylallyl diphosphate + polynucleotide <-> diphosphate(3-) + a tRNA containing N6-dimethylallyladenosine | intracellular | 2.5.1.75 | MetaCyc_GHKW_1347_MONOMER | -
diphosphate phosphohydrolase | H(+) + 2 phosphate <-> diphosphate(3-) + H2O | intracellular | 3.6.1.1 | MetaCyc_GHKW_601_MONOMER or MetaCyc_GHKW_1187_MONOMER | -
MNXR24306_i | a polycistronic tRNA precursor <-> a polycistronic tRNA precursor + a tRNA precursor with a 5' extension and a long 3' trailer | intracellular | 3.1.26.12 | MetaCyc_GHKW_1888_MONOMER | -
MNXR61738_i | DNA + an alkylated nucleobase <-> an alkylated DNA + H2O | intracellular | 3.2.2.21 | MetaCyc_GHKW_943_MONOMER | -
MNXR64198_i | thioredoxin <-> thioredoxin disulfide + 2 e(-) | intracellular | - | - | -
superoxide:superoxide oxidoreductase | 2 H(+) + 2 superoxide <-> hydrogen peroxide + dioxygen | intracellular | 1.15.1.1 | MetaCyc_GHKW_1011_MONOMER or MetaCyc_GHKW_1976_MONOMER | -
MNXR22261_i | H(+) + 2-iminoacetate + hydrogen peroxide <-> glycine + dioxygen | intracellular | 1.4.3.19 | MetaCyc_GHKW_1442_MONOMER | -
MNXR22215_i | 2 Fe(2+) + 2 dioxygen <-> 2 Fe(3+) + 2 superoxide | intracellular | - | - | -
MNXR62621_i | H(+) + Fe(2+) + hydrogen peroxide <-> Fe(3+) + H2O + hydroxyl | intracellular | - | - | -
MNXR62372_i | H(+) + 8-oxo-dGTP <-> dGTP(3-) + hydroxyl | intracellular | - | - | -
MNXR62371_i | H(+) + 8-oxo-GTP <-> GTP + hydroxyl | intracellular | - | - | -
MNXR61744_i | H2O + a protein with N-terminal methionine <-> L-methionine zwitterion + a peptide | intracellular | 3.4.11.18 | MetaCyc_GHKW_273_MONOMER or MetaCyc_GHKW_1970_MONOMER | -
MNXR61741_i | H2O + protein polypeptide chain <-> an L-amino acid + a peptide | intracellular | 3.4.11.-, 3.4.11.13, 3.4.11.22, 3.4.11.23 | MetaCyc_GHKW_829_MONOMER | -
MNXR61739_i | H2O + a peptide <-> an L-amino acid + a peptide | intracellular | 3.4.11.1, 3.4.11.14, 3.4.11.16, 3.4.11.9, 3.4.16.5, 3.4.17.1, 3.4.17.18, 3.4.17.19 | MetaCyc_GHKW_829_MONOMER or MetaCyc_GHKW_2416_MONOMER | -
MNXR61750_i | dipeptide <-> 2 an L-amino acid | intracellular | 3.4.13.19 | MetaCyc_GHKW_380_MONOMER | -
MNXR61746_i | H2O + tripeptide <-> an L-amino acid + dipeptide | intracellular | 3.4.11.4 | MetaCyc_GHKW_2506_MONOMER | -
MNXR61808_i | polypeptide <-> a peptide | intracellular | 3.4.24.56 | MetaCyc_GHKW_869_MONOMER or MetaCyc_GHKW_2071_MONOMER | -
MNXR61748_i | a peptide + L-glutamate <-> a L-glutamyl peptide + H2O | intracellular | 3.4.11.7 | MetaCyc_GHKW_583_MONOMER | -
MNXR61742_i | protein polypeptide chain <-> a peptide | intracellular | 3.4.11.15, 3.4.11.20, 3.4.11.21, 3.4.11.3, 3.4.11.6, 3.4.18.1, 3.4.21.-, 3.4.21.1, 3.4.21.10, 3.4.21.100, 3.4.21.102, 3.4.21.103, 3.4.21.106, 3.4.21.107, 3.4.21.108, 3.4.21.109, 3.4.21.112, 3.4.21.117, 3.4.21.118, 3.4.21.12, 3.4.21.19, 3.4.21.2, 3.4.21.20, 3.4.21.25, 3.4.21.26, 3.4.21.3, 3.4.21.34, 3.4.21.35, 3.4.21.36, 3.4.21.37, 3.4.21.39, 3.4.21.4, 3.4.21.48, 3.4.21.49, 3.4.21.50, 3.4.21.53, 3.4.21.57, 3.4.21.59, 3.4.21.61, 3.4.21.62, 3.4.21.63, 3.4.21.64, 3.4.21.65, 3.4.21.66, 3.4.21.67, 3.4.21.70, 3.4.21.71, 3.4.21.76, 3.4.21.78, 3.4.21.79, 3.4.21.80, 3.4.21.81, 3.4.21.82, 3.4.21.90, 3.4.21.91, 3.4.21.92, 3.4.21.93, 3.4.21.94, 3.4.21.96, 3.4.21.97, 3.4.21.99, 3.4.22.1, 3.4.22.10, 3.4.22.15, 3.4.22.16, 3.4.22.2, 3.4.22.25, 3.4.22.27, 3.4.22.3, 3.4.22.30, 3.4.22.31, 3.4.22.32, 3.4.22.33, 3.4.22.34, 3.4.22.35, 3.4.22.37, 3.4.22.38, 3.4.22.39, 3.4.22.41, 3.4.22.42, 3.4.22.43, 3.4.22.44, 3.4.22.46, 3.4.22.47, 3.4.22.48, 3.4.22.50, 3.4.22.51, 3.4.22.52, 3.4.22.6, 3.4.22.67, 3.4.22.7, 3.4.22.8, 3.4.23.1, 3.4.23.12, 3.4.23.16, 3.4.23.18, 3.4.23.19, 3.4.23.2, 3.4.23.20, 3.4.23.21, 3.4.23.22, 3.4.23.23, 3.4.23.24, 3.4.23.25, 3.4.23.26, 3.4.23.28, 3.4.23.29, 3.4.23.3, 3.4.23.30, 3.4.23.31, 3.4.23.32, 3.4.23.34, 3.4.23.40, 3.4.23.41, 3.4.23.42, 3.4.23.44, 3.4.23.47, 3.4.23.49, 3.4.23.5, 3.4.24.1, 3.4.24.11, 3.4.24.12, 3.4.24.15, 3.4.24.17, 3.4.24.18, 3.4.24.20, 3.4.24.21, 3.4.24.22, 3.4.24.23, 3.4.24.24, 3.4.24.25, 3.4.24.26, 3.4.24.27, 3.4.24.28, 3.4.24.29, 3.4.24.30, 3.4.24.31, 3.4.24.33, 3.4.24.34, 3.4.24.35, 3.4.24.36, 3.4.24.37, 3.4.24.38, 3.4.24.39, 3.4.24.40, 3.4.24.41, 3.4.24.42, 3.4.24.43, 3.4.24.44, 3.4.24.45, 3.4.24.46, 3.4.24.47, 3.4.24.48, 3.4.24.49, 3.4.24.50, 3.4.24.51, 3.4.24.52, 3.4.24.53, 3.4.24.54, 3.4.24.6, 3.4.24.60, 3.4.24.61, 3.4.24.62, 3.4.24.63, 3.4.24.65, 3.4.24.66, 3.4.24.67, 3.4.24.69, 3.4.24.72, 3.4.24.73, 3.4.24.74, 3.4.24.78, 3.4.24.81, 3.4.24.83, 3.4.24.85, 3.4.25.1, 5.3.4.1 | MetaCyc_GHKW_533_MONOMER or MetaCyc_GHKW_3078_MONOMER or MetaCyc_GHKW_2903_MONOMER or MetaCyc_GHKW_721_MONOMER or MetaCyc_GHKW_746_MONOMER or MetaCyc_GHKW_1012_MONOMER or MetaCyc_GHKW_1953_MONOMER or MetaCyc_GHKW_2483_MONOMER or MetaCyc_GHKW_2173_MONOMER or MetaCyc_GHKW_1190_MONOMER or MetaCyc_GHKW_2170_MONOMER or MetaCyc_GHKW_1870_MONOMER or MetaCyc_GHKW_2733_MONOMER or MetaCyc_GHKW_2893_MONOMER | -
MNXR61805_i | a peptide <-> a collagen | intracellular | 3.4.24.3, 3.4.24.7 | MetaCyc_GHKW_467_MONOMER | -
MNXR61806_i | H2O + peptidoglycan <-> N-acetylmuramate + a peptide | intracellular | 3.4.24.32, 3.5.1.28 | MetaCyc_GHKW_2813_MONOMER or MetaCyc_GHKW_1301_MONOMER or MetaCyc_GHKW_1810_MONOMER or MetaCyc_GHKW_2449_MONOMER or MetaCyc_GHKW_2577_MONOMER | -
MNXR61807_i | H2O + protein polypeptide chain <-> a peptide | intracellular | 3.4.24.-, 3.4.24.55, 3.4.24.76, 3.4.24.77 | MetaCyc_GHKW_2903_MONOMER or MetaCyc_GHKW_721_MONOMER or MetaCyc_GHKW_746_MONOMER or MetaCyc_GHKW_1012_MONOMER or MetaCyc_GHKW_1953_MONOMER or MetaCyc_GHKW_2483_MONOMER | -
MNXR61783_i | oligopeptide <-> a peptide | intracellular | 3.4.21.83, 3.4.24.16, 3.4.24.70 | MetaCyc_GHKW_2903_MONOMER or MetaCyc_GHKW_721_MONOMER or MetaCyc_GHKW_746_MONOMER or MetaCyc_GHKW_1012_MONOMER or MetaCyc_GHKW_1953_MONOMER or MetaCyc_GHKW_2483_MONOMER | -
MNXR61809_i | H2O + a O-sialoglycoprotein <-> a peptide | intracellular | 3.4.24.57 | MetaCyc_GHKW_2300_MONOMER | -
MNXR61801_i | a cleaved type IV prepillin + a peptide <-> a type IV prepillin | intracellular | 3.4.23.43 | MetaCyc_GHKW_814_MONOMER or MetaCyc_GHKW_1270_MONOMER | -
MNXR61786_i | H2O + a peptide with a leader sequence <-> a leader sequence + a peptide | intracellular | 3.4.21.89 | MetaCyc_GHKW_526_MONOMER or MetaCyc_GHKW_2181_MONOMER | -
MNXR37110_i | ATP + an N10-formyl-tetrahydrofolate + L-glutamate <-> ADP + an N10-formyl-tetrahydrofolate + phosphate | intracellular | 6.3.2.17 | MetaCyc_GHKW_940_MONOMER | -
MNXR22734_i | ADP + an N10-formyl-tetrahydrofolate + phosphate <-> a tetrahydrofolate-glutamate + ATP + formate | intracellular | 6.3.4.3 | MetaCyc_GHKW_184_MONOMER | -
Formyl-L-methionyl peptide amidohydrolase | H2O + formyl-L-methionyl peptide <-> H(+) + formate + methionyl peptide | intracellular | 3.5.1.88 | MetaCyc_GHKW_858_MONOMER or MetaCyc_GHKW_1534_MONOMER | -
glycinamide ribonucleotide transformylase | H(+) + N(2)-formyl-N(1)-(5-phospho-D-ribosyl)glycinamide(2-) + ADP + phosphate <-> ATP + formate + N(1)-(5-phospho-D-ribosyl)glycinamide(1-) | intracellular | 2.1.2.- | - | -
MNXR37108_i | a tetrahydrofolate-glutamate + ATP + L-glutamate <-> a tetrahydrofolate-glutamate + ADP + phosphate | intracellular | 6.3.2.17 | MetaCyc_GHKW_940_MONOMER | -
MNXR37935_i | a 5,10-methylene-tetrahydrofolate + ATP + L-glutamate <-> a 5,10-methylene-tetrahydrofolate + ADP + phosphate | intracellular | 6.3.2.17 | MetaCyc_GHKW_940_MONOMER | -
MNXR22800_i | 2 a biotinylated [BCCP monomer] <-> a biotinylated [BCCP dimer] | intracellular | - | - | -
citrate hydroxymutase | isocitrate(3-) <-> citrate | intracellular | 4.2.1.3 | CbC4_1896 | -
aryl-sulfate sulfohydrolase | H(+) + phenol + sulfate <-> aryl sulfate + H2O | intracellular | 3.1.6.1 | MetaCyc_GHKW_1341_MONOMER or MetaCyc_GHKW_2096_MONOMER | -
MNXR19703_i | H(+) + [chondroitin]-N-acetyl-galactosamine + sulfate <-> [chondroitin]-6-O-sulfo-N-acetylgalactosamine + H2O | intracellular | 3.1.6.4 | MetaCyc_GHKW_2093_MONOMER | -
MNXR21566_i | H(+) + [keratan]-galactose + sulfate <-> [keratan]-galactose 6'-sulfate + H2O | intracellular | 3.1.6.4 | MetaCyc_GHKW_2093_MONOMER | -
MNXR22398_i | 2,3-diketogulonate <-> 2-carboxy-L-xylonolactone | intracellular | - | - | -
MNXR22399_i | H2O + 2-carboxy-L-xylonolactone <-> H(+) + 2-carboxy-L-threo-pentonate | intracellular | - | - | -
MNXR22400_i | cyclic- 3,4-O-oxalyl-L-threonate <-> cyclic-2,3-O-oxalyl-L-threonate | intracellular | - | - | -
1,2-diacyl-sn-glycerol-3-diphosphate phosphohydrolase | H2O + 1,2-diacyl-sn-glycerol 3-diphosphate <-> H(+) + a 1,2-diacylglycerol-3-phosphate + phosphate | intracellular | 3.1.3.81 | MetaCyc_GHKW_824_MONOMER | -
MNXR38077_i | H(+) + ADP + D-tagatofuranose 6-phosphate(2-) <-> ATP + keto-D-tagatose | intracellular | 2.7.1.101 | MetaCyc_GHKW_2084_MONOMER | -
MNXR21182_i | 4 H2O + 2 a peptidoglycan dimer (mycobacteria) <-> H(+) + a peptidoglycan with D,D cross-links (mycobacteria) + 4 D-alanine zwitterion + ω, mono-trans,octa-cis-decaprenyl diphosphate | intracellular | - | MetaCyc_GHKW_1059_MONOMER | -
MNXR21372_i | H(+) + ω, mono-trans,octa-cis-decaprenyl diphosphate + a peptidoglycan dimer (mycobacteria) <-> 2 N-acetylglucosamine--N-acetylmuramyl-(pentapeptide) pyrophosphoryl-decaprenol | intracellular | 2.4.1.- | MetaCyc_GHKW_1059_MONOMER | -
MNXR62270_i | H(+) + N-acetylglucosamine--N-acetylmuramyl-(pentapeptide) pyrophosphoryl-decaprenol + UDP <-> N-acetylmuramoyl-pentapeptide-diphospho-decaprenol + UDP-N-acetyl-alpha-D-glucosamine(2-) | intracellular | 2.4.1.227 | MetaCyc_GHKW_1617_MONOMER | -
MNXR62269_i | UDP-N-acetylmuramoyl-L-alanyl-D-glutamyl-6-carboxy-L-lysyl-D-alanyl-D-alanine + trans,octacis-decaprenyl phosphate <-> N-acetylmuramoyl-pentapeptide-diphospho-decaprenol + UMP(2-) | intracellular | 2.7.8.- | MetaCyc_GHKW_1197_MONOMER | -
RXN-14025 | UMP(2-) + H2O <-> uridine + phosphate | intracellular | - | MetaCyc_GHKW_697_MONOMER or MetaCyc_GHKW_2394_MONOMER | -
MNXR37391_i | ditrans,octacis-undecaprenyl phosphate + UDP-N-acetylmuramoyl-L-alanyl-γ-D-glutamyl-L-lysyl-D-alanine <-> N-acetylmuramoyl-L-alanyl-γ-D-glutamyl-L-lysyl- D-alanyl-diphosphoundecaprenol + UMP(2-) | intracellular | 2.7.8.13 | MetaCyc_GHKW_1197_MONOMER | -
MNXR62354_i | H(+) + N-acetylmuramoyl-L-alanyl-D-glutamyl-L-lysyl-D-alanine-diphosphoundecaprenyl-N-acetylglucosamine + UDP <-> N-acetylmuramoyl-L-alanyl-γ-D-glutamyl-L-lysyl- D-alanyl-diphosphoundecaprenol + UDP-N-acetyl-alpha-D-glucosamine(2-) | intracellular | 2.4.1.227 | MetaCyc_GHKW_1617_MONOMER | -
MNXR36198_i | UDP-N-acetylmuramoyl-L-alanyl-gamma-D-glutamyl-L-lysyl-D-alanyl-D-alanine(3-) + ditrans,octacis-undecaprenyl phosphate <-> undecaprenyldiphosphonato-N-acetylmuramoyl-L-alanyl-D-gamma-glutamyl-L-lysyl-D-alanyl-D-alanine + UMP(2-) | intracellular | 2.7.8.13 | MetaCyc_GHKW_1197_MONOMER | -
MNXR21181_i | 4 H2O + 2 a peptidoglycan dimer (mycobacteria) <-> H(+) + a peptidoglycan with L,D cross-links (mycobacteria) + 4 D-alanine zwitterion + ω, mono-trans,octa-cis-decaprenyl diphosphate | intracellular | - | - | -
MNXR62356_i | H(+) + a peptidoglycan tetramer with L,D cross-links (L-lys-D-Asn-L-Lys) + 4 D-alanine zwitterion + Undecaprenyl diphosphate <-> 2 a peptidoglycan dimer (tetrapeptide) + 3 H2O | intracellular | 3.4.16.- | - | -
MNXR62278_i | H(+) + a peptidoglycan with D,D cross-link (S. aureus) + 4 D-alanine zwitterion + Undecaprenyl diphosphate <-> 2 a peptidoglycan dimer (S. aureus) + 3 H2O | intracellular | 3.4.16.4 | MetaCyc_GHKW_830_MONOMER or MetaCyc_GHKW_1308_MONOMER or MetaCyc_GHKW_1315_MONOMER or MetaCyc_GHKW_1877_MONOMER | -
MNXR19851_i | D-alanine zwitterion + a N-acetylglucosamine--N-acetylmuramyl-(tetrapeptide) pyrophosphoryl-undecaprenol <-> a lipid II + H2O | intracellular | 3.4.16.4 | MetaCyc_GHKW_830_MONOMER or MetaCyc_GHKW_1308_MONOMER or MetaCyc_GHKW_1315_MONOMER or MetaCyc_GHKW_1877_MONOMER | -
MNXR62358_i | H(+) + a peptidoglycan with D,D cross-link (E. faecium) + 4 D-alanine zwitterion + Undecaprenyl diphosphate <-> 2 a peptidoglycan dimer (E. faeciums) + 3 H2O | intracellular | 3.4.16.4 | MetaCyc_GHKW_830_MONOMER or MetaCyc_GHKW_1308_MONOMER or MetaCyc_GHKW_1315_MONOMER or MetaCyc_GHKW_1877_MONOMER | -
MNXR62348_i | a peptidoglycan dimer (meso-diaminopimelate containing) + 2 H2O <-> a peptidoglycan with D,D cross-links (meso-diaminopimelate containing) + 2 D-alanine zwitterion + Undecaprenyl diphosphate | intracellular | 3.4.16.4 | MetaCyc_GHKW_830_MONOMER or MetaCyc_GHKW_1308_MONOMER or MetaCyc_GHKW_1315_MONOMER or MetaCyc_GHKW_1877_MONOMER | -
UDP-N-acetylmuramoyl-L-alanyl-D-glutamyl-6-carboxy-L-lysyl-D-alanyl-D-alanine carboxypeptidase | D-alanine zwitterion + UDP-N-acetylmuramoyl-L-alanyl-D-glutamyl-meso-2,6-diaminoheptanedioate-D-alanine(4-) <-> UDP-N-acetylmuramoyl-L-alanyl-D-glutamyl-6-carboxy-L-lysyl-D-alanyl-D-alanine + H2O | intracellular | 3.4.17.8 | MetaCyc_GHKW_830_MONOMER or MetaCyc_GHKW_1315_MONOMER | -
MNXR35070_i | D-alanine zwitterion + UDP-N-acetylmuramoyl-L-alanyl-γ-D-glutamyl-L-lysyl-D-alanine <-> UDP-N-acetylmuramoyl-L-alanyl-gamma-D-glutamyl-L-lysyl-D-alanyl-D-alanine(3-) + H2O | intracellular | 3.4.17.14 | MetaCyc_GHKW_830_MONOMER or MetaCyc_GHKW_1315_MONOMER | -
MNXR26369_i | H(+) + UDP-N-acetylmuramoyl-L-alanyl-gamma-D-glutamyl-L-lysyl-D-alanyl-D-alanine(3-) + ADP + phosphate <-> ATP + D-alanyl-D-alanine + UDP-N-acetylmuramoyl-L-alanyl-D-gamma-glutamyl-L-lysine(3-) | intracellular | 6.3.2.10 | MetaCyc_GHKW_1196_MONOMER | -
MNXR61525_i | undecaprenyldiphosphonato-N-acetyl-(N-acetylglucosaminyl)muramoyl-L-alanyl-gamma-D-glutamyl-L-lysyl-D-alanyl-D-alanine + peptidoglycan <-> peptidoglycan + Undecaprenyl diphosphate | intracellular | 2.4.1.129 | MetaCyc_GHKW_1059_MONOMER | -
MNXR61699_i | H2O + peptidoglycan <-> N-acetyl-D-glucosamine + a peptidoglycan with cleaved N-acetyl-glucosamine | intracellular | 3.2.1.17 | MetaCyc_GHKW_1402_MONOMER | -
MNXR63920_i | H(+) + a peptidoglycan dimer (meso-diaminopimelate containing) + Undecaprenyl diphosphate <-> 2 N-acetylmuramoyl-L-alanyl-D-glutamyl-meso-2,6-diaminopimelyl-D-alanyl-D-alanine-diphosphoundecaprenyl-N-acetylglucosamine | intracellular | 2.4.1.129 | MetaCyc_GHKW_1194_MONOMER | -
MNXR20822_i | a (R)-3-hydroxycerotoyl-[acp] <-> a trans-hexacos-2-enoyl-[acp] + H2O | intracellular | 2.3.1.- | - | -
MNXR8754_i | beta-D-galactose <-> alpha-D-galactose | intracellular | 5.1.3.3, 5.1.3.- | MetaCyc_GHKW_2083_MONOMER | -
MNXR20373_i | H(+) + alpha-D-galactose 1-phosphate(2-) + ADP <-> ATP + alpha-D-galactose | intracellular | 2.7.1.6 | MetaCyc_GHKW_373_MONOMER | -
MNXR20666_i | H2O + a protein-L-tyrosine phosphate <-> a [protein]-L-tyrosine + phosphate | intracellular | 3.1.3.48 | MetaCyc_GHKW_486_MONOMER or MetaCyc_GHKW_731_MONOMER | -
MNXR62083_i | H(+) + pyrimidine nucleoside + phosphate <-> alpha-D-ribose 1-phosphate(2-) + pyrimidine nucleobase | intracellular | 2.4.2.2 | MetaCyc_GHKW_695_MONOMER | -
MNXR37237_i | purine ribonucleoside + phosphate <-> alpha-D-ribose 1-phosphate(2-) + purine nucleobase | intracellular | 2.4.2.1 | MetaCyc_GHKW_694_MONOMER or MetaCyc_GHKW_1639_MONOMER | -
RXN-14029 | a purine 2'-deoxyribonucleoside: + phosphate <-> purine nucleobase + 2-deoxy-alpha-D-ribose 1-phosphate(2-) | intracellular | - | MetaCyc_GHKW_694_MONOMER or MetaCyc_GHKW_1639_MONOMER | -
MNXR37677_i | purine ribonucleoside + arsenate(2-) <-> ribose-1-arsenate + purine nucleobase | intracellular | 2.4.2.1 | MetaCyc_GHKW_694_MONOMER or MetaCyc_GHKW_1639_MONOMER | -
MNXR9339_i | H2O + adenosylcobalamin 5'-phosphate <-> adenosylcobalamin + phosphate | intracellular | 3.1.3.73 | MetaCyc_GHKW_1420_MONOMER | -
MNXR20574_i | H(+) + ADP + an N-acyl-D-mannosamine 6-phosphate <-> ATP + an N-acyl-D-mannosamine | intracellular | 2.7.1.60 | MetaCyc_GHKW_677_MONOMER | -
MNXR24138_i | a DNA containing a apyrimidinic site <-> a damaged DNA pyrimidine | intracellular | 4.2.99.18 | MetaCyc_GHKW_580_MONOMER | -
MNXR20028_i | a 3'-terminal unsaturated sugar + a 5'-phosphopolynucleotide <-> a DNA containing abasic site | intracellular | 4.2.99.18 | MetaCyc_GHKW_580_MONOMER | -
MNXR61838_i | ATP + double-stranded DNA <-> a negatively supercoiled DNA + ADP + phosphate | intracellular | 5.99.1.3 | MetaCyc_GHKW_2744_MONOMER or MetaCyc_GHKW_1635_MONOMER or MetaCyc_GHKW_2632_MONOMER or MetaCyc_GHKW_2633_MONOMER | -